One subsystem of GCA_009680455.1 (dienerlab/2026_strain_course), a genome-scale metabolic model of an organism or community that the file does not name: 3 reactions and 2 genes.

1. Uridine ribohydrolase, EC 3.2.2.3
   H2O + Uridine <=> Uracil + D-Ribose  (cytosol)
   Genes: WKRD01000002_1_222 or WKRD01000002_1_97

2. Uridine ribohydrolase, EC 3.2.2.3
   H2O + Uridine <=> Uracil + beta-D-Ribofuranose  (cytosol)
   Genes: WKRD01000002_1_222 or WKRD01000002_1_97

3. Cytidine ribohydrolase, EC 3.2.2.3
   H2O + Cytidine <=> D-Ribose + Cytosine  (cytosol)
   Genes: WKRD01000002_1_222 or WKRD01000002_1_97

Genes: WKRD01000002_1_222, WKRD01000002_1_97

Subsystem: pyrimidine ribonucleosides salvage III